Pathway: Biosynthesis of secondary metabolites - Stenotrophomonas maltophilia JV3 (part 1 of 3)
KEGG pathway buj01110
Organism: Stenotrophomonas maltophilia JV3 (Prokaryotes > Bacteria > other Gammaproteobacteria > Stenotrophomonas)
The steps and any description are KEGG's general ones. This genome's genes are matched to them by orthology.
Class: Pathway map

[Valine/isoleucine biosynthesis, pyruvate => valine / 2-oxobutanoate => isoleucine (module M00019, complete in this genome)]
Step 1: Pyruvate <=> (S)-2-Acetolactate. (S)-2-Acetolactate + CO2 <=> 2 Pyruvate (R00226, EC 2.2.1.6). Catalysed by acetolactate synthase I/II/III large subunit: BurJV3_1883, BurJV3_3363; acetolactate synthase II small subunit: BurJV3_3364.
Step 2: (S)-2-Acetolactate <=> 3-Hydroxy-3-methyl-2-oxobutanoic acid (R05071, EC 1.1.1.86). Catalysed by ketol-acid reductoisomerase: BurJV3_3362.
Step 3: 3-Hydroxy-3-methyl-2-oxobutanoic acid <=> (R)-2,3-Dihydroxy-3-methylbutanoate. (R)-2,3-Dihydroxy-3-methylbutanoate + NADP+ <=> 3-Hydroxy-3-methyl-2-oxobutanoic acid + NADPH + H+ (R04440, EC 1.1.1.86). Catalysed by ketol-acid reductoisomerase: BurJV3_3362.
  Alternative to steps 2-3: (S)-2-Acetolactate => (R)-2,3-Dihydroxy-3-methylbutanoate. (R)-2,3-Dihydroxy-3-methylbutanoate + NADP+ <=> (S)-2-Acetolactate + NADPH + H+ (R04439, EC 1.1.1.86). Catalysed by ketol-acid reductoisomerase: BurJV3_3362.
Step 4: (R)-2,3-Dihydroxy-3-methylbutanoate <=> 3-Methyl-2-oxobutanoic acid. (R)-2,3-Dihydroxy-3-methylbutanoate <=> 3-Methyl-2-oxobutanoic acid + H2O (R04441, EC 4.2.1.9). Catalysed by dihydroxy-acid dehydratase: BurJV3_3899.
Step 5: 3-Methyl-2-oxobutanoic acid <=> L-Valine. L-Valine + 2-Oxoglutarate <=> 3-Methyl-2-oxobutanoic acid + L-Glutamate (R01214, EC 2.6.1.42). Catalysed by branched-chain amino acid aminotransferase: BurJV3_0719.
Step 6: New starting compound: 2-Oxobutanoate <=> (S)-2-Aceto-2-hydroxybutanoate. Pyruvate + 2-Oxobutanoate <=> (S)-2-Aceto-2-hydroxybutanoate + CO2 (R08648, EC 2.2.1.6). Catalysed by acetolactate synthase I/II/III large subunit: BurJV3_1883, BurJV3_3363; acetolactate synthase II small subunit: BurJV3_3364.
Step 7: (S)-2-Aceto-2-hydroxybutanoate <=> (R)-3-Hydroxy-3-methyl-2-oxopentanoate (R05069, EC 1.1.1.86). Catalysed by ketol-acid reductoisomerase: BurJV3_3362.
Step 8: (R)-3-Hydroxy-3-methyl-2-oxopentanoate <=> (R)-2,3-Dihydroxy-3-methylpentanoate. (R)-2,3-Dihydroxy-3-methylpentanoate + NADP+ <=> (R)-3-Hydroxy-3-methyl-2-oxopentanoate + NADPH + H+ (R05068, EC 1.1.1.86). Catalysed by ketol-acid reductoisomerase: BurJV3_3362.
Step 9: (R)-2,3-Dihydroxy-3-methylpentanoate <=> (S)-3-Methyl-2-oxopentanoic acid. (R)-2,3-Dihydroxy-3-methylpentanoate <=> (S)-3-Methyl-2-oxopentanoic acid + H2O (R05070, EC 4.2.1.9). Catalysed by dihydroxy-acid dehydratase: BurJV3_3899.
Step 10: (S)-3-Methyl-2-oxopentanoic acid <=> L-Isoleucine. L-Isoleucine + 2-Oxoglutarate <=> (S)-3-Methyl-2-oxopentanoic acid + L-Glutamate (R02199, EC 2.6.1.42). Catalysed by branched-chain amino acid aminotransferase: BurJV3_0719.

[Histidine biosynthesis, PRPP => histidine (module M00026, complete in this genome)]
Step 1: 5-Phospho-alpha-D-ribose 1-diphosphate <=> 1-(5-Phospho-D-ribosyl)-ATP. 1-(5-Phospho-D-ribosyl)-ATP + Diphosphate <=> ATP + 5-Phospho-alpha-D-ribose 1-diphosphate (R01071, EC 2.4.2.17). Catalysed by ATP phosphoribosyltransferase: BurJV3_1814.
Step 2: 1-(5-Phospho-D-ribosyl)-ATP <=> Phosphoribosyl-AMP. 1-(5-Phospho-D-ribosyl)-ATP + H2O <=> Phosphoribosyl-AMP + Diphosphate (R04035, EC 3.6.1.31). Catalysed by phosphoribosyl-AMP cyclohydrolase / phosphoribosyl-ATP pyrophosphohydrolase: BurJV3_1821.
Step 3: Phosphoribosyl-AMP <=> 5-(5-Phospho-D-ribosylaminoformimino)-1-(5-phosphoribosyl)-imidazole-4-carboxamide. Phosphoribosyl-AMP + H2O <=> 5-(5-Phospho-D-ribosylaminoformimino)-1-(5-phosphoribosyl)-imidazole-4-carboxamide (R04037, EC 3.5.4.19). Catalysed by phosphoribosyl-AMP cyclohydrolase / phosphoribosyl-ATP pyrophosphohydrolase: BurJV3_1821.
Step 4: 5-(5-Phospho-D-ribosylaminoformimino)-1-(5-phosphoribosyl)-imidazole-4-carboxamide <=> N-(5'-Phospho-D-1'-ribulosylformimino)-5-amino-1-(5''-phospho-D-ribosyl)-4-imidazolecarboxamide (R04640, EC 5.3.1.16). Catalysed by phosphoribosylformimino-5-aminoimidazole carboxamide ribotide isomerase: BurJV3_1819.
Step 5: N-(5'-Phospho-D-1'-ribulosylformimino)-5-amino-1-(5''-phospho-D-ribosyl)-4-imidazolecarboxamide <=> D-erythro-1-(Imidazol-4-yl)glycerol 3-phosphate. N-(5'-Phospho-D-1'-ribulosylformimino)-5-amino-1-(5''-phospho-D-ribosyl)-4-imidazolecarboxamide + L-Glutamine <=> D-erythro-1-(Imidazol-4-yl)glycerol 3-phosphate + 1-(5'-Phosphoribosyl)-5-amino-4-imidazolecarboxamide + L-Glutamate (R04558, EC 4.3.2.10). Catalysed by imidazole glycerol-phosphate synthase subunit HisF: BurJV3_1820; imidazole glycerol-phosphate synthase subunit HisH: BurJV3_1818.
Step 6: D-erythro-1-(Imidazol-4-yl)glycerol 3-phosphate <=> 3-(Imidazol-4-yl)-2-oxopropyl phosphate. D-erythro-1-(Imidazol-4-yl)glycerol 3-phosphate <=> 3-(Imidazol-4-yl)-2-oxopropyl phosphate + H2O (R03457, EC 4.2.1.19). Catalysed by imidazoleglycerol-phosphate dehydratase / histidinol-phosphatase: BurJV3_1817.
Step 7: 3-(Imidazol-4-yl)-2-oxopropyl phosphate <=> L-Histidinol phosphate. L-Histidinol phosphate + 2-Oxoglutarate <=> 3-(Imidazol-4-yl)-2-oxopropyl phosphate + L-Glutamate (R03243, EC 2.6.1.9). Catalysed by histidinol-phosphate aminotransferase: BurJV3_1816, BurJV3_2596.
Step 8: L-Histidinol phosphate <=> L-Histidinol. L-Histidinol phosphate + H2O <=> L-Histidinol + Orthophosphate (R03013, EC 3.1.3.15). Catalysed by imidazoleglycerol-phosphate dehydratase / histidinol-phosphatase: BurJV3_1817.
Step 9: L-Histidinol <=> L-Histidinal. L-Histidinol + NAD+ <=> L-Histidinal + NADH + H+ (R03012, EC 1.1.1.23). Catalysed by histidinol dehydrogenase: BurJV3_1815.
Step 10: L-Histidinal <=> L-Histidine. L-Histidinal + H2O + NAD+ <=> L-Histidine + NADH + H+ (R01163, EC 1.1.1.23). Catalysed by histidinol dehydrogenase: BurJV3_1815.

[Heme biosynthesis, plants and bacteria, glutamate => heme (module M00121, complete in this genome)]
Step 1: L-Glutamate <=> L-Glutamyl-tRNA(Glu). tRNA(Glu) + L-Glutamate + ATP <=> L-Glutamyl-tRNA(Glu) + Diphosphate + AMP (R05578, EC 6.1.1.17). Catalysed by glutamyl-tRNA synthetase: BurJV3_1198.
Step 2: L-Glutamyl-tRNA(Glu) <=> (S)-4-Amino-5-oxopentanoate. L-Glutamyl-tRNA(Glu) + NADPH + H+ <=> (S)-4-Amino-5-oxopentanoate + tRNA(Glu) + NADP+ (R04109, EC 1.2.1.70). Catalysed by glutamyl-tRNA reductase: BurJV3_0732.
Step 3: (S)-4-Amino-5-oxopentanoate <=> 5-Aminolevulinate. 5-Aminolevulinate <=> (S)-4-Amino-5-oxopentanoate (R02272, EC 5.4.3.8). Catalysed by glutamate-1-semialdehyde 2,1-aminomutase: BurJV3_3319.
Step 4: 5-Aminolevulinate <=> Porphobilinogen. 2 5-Aminolevulinate <=> Porphobilinogen + 2 H2O (R00036, EC 4.2.1.24). Catalysed by porphobilinogen synthase: BurJV3_3906.
Step 5: Porphobilinogen <=> Hydroxymethylbilane. 4 Porphobilinogen + H2O <=> Hydroxymethylbilane + 4 Ammonia (R00084, EC 2.5.1.61). Catalysed by hydroxymethylbilane synthase: BurJV3_3572.
Step 6: Hydroxymethylbilane <=> Uroporphyrinogen III. Hydroxymethylbilane <=> Uroporphyrinogen III + H2O (R03165, EC 4.2.1.75). Catalysed by uroporphyrinogen-III synthase: BurJV3_0120.
Step 7: Uroporphyrinogen III <=> Coproporphyrinogen III. Uroporphyrinogen III <=> Coproporphyrinogen III + 4 CO2 (R03197, EC 4.1.1.37). Catalysed by uroporphyrinogen decarboxylase: BurJV3_3067.
Step 8: Coproporphyrinogen III <=> Protoporphyrinogen IX. Coproporphyrinogen III + Oxygen <=> Protoporphyrinogen IX + 2 CO2 + 2 H2O (R03220, EC 1.3.3.3). Catalysed by coproporphyrinogen III oxidase: BurJV3_3982. Alternatively: Coproporphyrinogen III + 2 S-Adenosyl-L-methionine <=> Protoporphyrinogen IX + 2 CO2 + 2 L-Methionine + 2 5'-Deoxyadenosine (R06895, EC 1.3.98.3). Catalysed by oxygen-independent coproporphyrinogen III oxidase: BurJV3_1418, BurJV3_2286.
Step 9: Protoporphyrinogen IX => Protoporphyrin. Protoporphyrinogen IX + 3 Acceptor <=> Protoporphyrin + 3 Reduced acceptor (R12605, EC 1.3.99.-). Catalysed by protoporphyrinogen IX oxidase: BurJV3_1238.
Step 10: Protoporphyrin <=> Heme. Protoporphyrin + Fe2+ <=> Heme + 2 H+ (R00310, EC 4.98.1.1). Catalysed by protoporphyrin/coproporphyrin ferrochelatase: BurJV3_4036.

[Riboflavin biosynthesis, plants and bacteria, GTP => riboflavin/FMN/FAD (module M00125, complete in this genome)]
Step 1: GTP <=> 2,5-Diamino-6-(5-phospho-D-ribosylamino)pyrimidin-4(3H)-one. GTP + 4 H2O <=> Formate + 2,5-Diamino-6-(5-phospho-D-ribosylamino)pyrimidin-4(3H)-one + 2 Orthophosphate (R00425, EC 3.5.4.25). Catalysed by GTP cyclohydrolase II: BurJV3_3619; 3,4-dihydroxy 2-butanone 4-phosphate synthase / GTP cyclohydrolase II: BurJV3_0596.
Step 2: 2,5-Diamino-6-(5-phospho-D-ribosylamino)pyrimidin-4(3H)-one <=> 5-Amino-6-(5'-phosphoribosylamino)uracil. 2,5-Diamino-6-(5-phospho-D-ribosylamino)pyrimidin-4(3H)-one + H2O <=> 5-Amino-6-(5'-phosphoribosylamino)uracil + Ammonia (R03459, EC 3.5.4.26). Catalysed by diaminohydroxyphosphoribosylaminopyrimidine deaminase / 5-amino-6-(5-phosphoribosylamino)uracil reductase: BurJV3_0590.
Step 3: 5-Amino-6-(5'-phosphoribosylamino)uracil <=> 5-Amino-6-(5'-phospho-D-ribitylamino)uracil. 5-Amino-6-(5'-phospho-D-ribitylamino)uracil + NADP+ <=> 5-Amino-6-(5'-phosphoribosylamino)uracil + NADPH + H+ (R03458, EC 1.1.1.193). Catalysed by diaminohydroxyphosphoribosylaminopyrimidine deaminase / 5-amino-6-(5-phosphoribosylamino)uracil reductase: BurJV3_0590.
Step 4: 5-Amino-6-(5'-phospho-D-ribitylamino)uracil <=> 5-Amino-6-(1-D-ribitylamino)uracil. 5-Amino-6-(5'-phospho-D-ribitylamino)uracil + H2O <=> 5-Amino-6-(1-D-ribitylamino)uracil + Orthophosphate (R07280, EC 3.1.3.104). Catalysed by FMN hydrolase / 5-amino-6-(5-phospho-D-ribitylamino)uracil phosphatase: BurJV3_0290.
Step 5: New starting compound: D-Ribulose 5-phosphate <=> L-3,4-Dihydroxybutan-2-one 4-phosphate. D-Ribulose 5-phosphate <=> L-3,4-Dihydroxybutan-2-one 4-phosphate + Formate (R07281, EC 4.1.99.12). Catalysed by 3,4-dihydroxy 2-butanone 4-phosphate synthase / GTP cyclohydrolase II: BurJV3_0596.
Step 6: 5-Amino-6-(1-D-ribitylamino)uracil + L-3,4-Dihydroxybutan-2-one 4-phosphate <=> 6,7-Dimethyl-8-(D-ribityl)lumazine. 5-Amino-6-(1-D-ribitylamino)uracil + L-3,4-Dihydroxybutan-2-one 4-phosphate <=> 6,7-Dimethyl-8-(D-ribityl)lumazine + 2 H2O + Orthophosphate (R04457, EC 2.5.1.78). Catalysed by 6,7-dimethyl-8-ribityllumazine synthase: BurJV3_0597.
Step 7: 6,7-Dimethyl-8-(D-ribityl)lumazine <=> Riboflavin. 2 6,7-Dimethyl-8-(D-ribityl)lumazine <=> Riboflavin + 5-Amino-6-(1-D-ribitylamino)uracil (R00066, EC 2.5.1.9). Catalysed by riboflavin synthase: BurJV3_0595.
Step 8: Riboflavin <=> FMN. ATP + Riboflavin <=> ADP + FMN (R00549, EC 2.7.1.26). Catalysed by riboflavin kinase / FMN adenylyltransferase: BurJV3_1109.
Step 9: FMN <=> FAD. ATP + FMN <=> Diphosphate + FAD (R00161, EC 2.7.7.2). Catalysed by riboflavin kinase / FMN adenylyltransferase: BurJV3_1109.

[Shikimate pathway, phosphoenolpyruvate + erythrose-4P => chorismate (module M00022, complete in this genome)]
Step 1: Phosphoenolpyruvate + D-Erythrose 4-phosphate <=> 2-Dehydro-3-deoxy-D-arabino-heptonate 7-phosphate. Phosphoenolpyruvate + D-Erythrose 4-phosphate + H2O <=> 2-Dehydro-3-deoxy-D-arabino-heptonate 7-phosphate + Orthophosphate (R01826, EC 2.5.1.54). Catalysed by 3-deoxy-7-phosphoheptulonate synthase: BurJV3_0790, BurJV3_3653.
Step 2: 2-Dehydro-3-deoxy-D-arabino-heptonate 7-phosphate <=> 3-Dehydroquinate. 2-Dehydro-3-deoxy-D-arabino-heptonate 7-phosphate <=> 3-Dehydroquinate + Orthophosphate (R03083, EC 4.2.3.4). Catalysed by 3-dehydroquinate synthase: BurJV3_3065.
Step 3: 3-Dehydroquinate <=> 3-Dehydroshikimate. 3-Dehydroquinate <=> 3-Dehydroshikimate + H2O (R03084, EC 4.2.1.10). Catalysed by 3-dehydroquinate dehydratase I: BurJV3_0178; 3-dehydroquinate dehydratase II: BurJV3_3682.
Step 4: 3-Dehydroshikimate <=> Shikimate. Shikimate + NADP+ <=> 3-Dehydroshikimate + NADPH + H+ (R02413, EC 1.1.1.25). Catalysed by shikimate dehydrogenase: BurJV3_3903.
Step 5: Shikimate <=> Shikimate 3-phosphate. ATP + Shikimate <=> ADP + Shikimate 3-phosphate (R02412, EC 2.7.1.71). Catalysed by shikimate kinase: BurJV3_3064.
Step 6: Shikimate 3-phosphate <=> 5-O-(1-Carboxyvinyl)-3-phosphoshikimate. Phosphoenolpyruvate + Shikimate 3-phosphate <=> Orthophosphate + 5-O-(1-Carboxyvinyl)-3-phosphoshikimate (R03460, EC 2.5.1.19). Catalysed by 3-phosphoshikimate 1-carboxyvinyltransferase: BurJV3_2551.
Step 7: 5-O-(1-Carboxyvinyl)-3-phosphoshikimate <=> Chorismate. 5-O-(1-Carboxyvinyl)-3-phosphoshikimate <=> Chorismate + Orthophosphate (R01714, EC 4.2.3.5). Catalysed by chorismate synthase: BurJV3_2882.

[Tryptophan biosynthesis, chorismate => tryptophan (module M00023, complete in this genome)]
Step 1: Chorismate <=> Anthranilate. Chorismate + Ammonia <=> Anthranilate + Pyruvate + H2O (R00985, EC 4.1.3.27). Catalysed by anthranilate synthase component I: BurJV3_3755; anthranilate synthase component II: BurJV3_3753. Alternatively: Chorismate + L-Glutamine <=> Anthranilate + Pyruvate + L-Glutamate (R00986, EC 4.1.3.27). Catalysed by anthranilate synthase component I: BurJV3_3755; anthranilate synthase component II: BurJV3_3753.
Step 2: Anthranilate <=> N-(5-Phospho-D-ribosyl)anthranilate. N-(5-Phospho-D-ribosyl)anthranilate + Diphosphate <=> Anthranilate + 5-Phospho-alpha-D-ribose 1-diphosphate (R01073, EC 2.4.2.18). Catalysed by anthranilate phosphoribosyltransferase: BurJV3_3752.
Step 3: N-(5-Phospho-D-ribosyl)anthranilate <=> 1-(2-Carboxyphenylamino)-1-deoxy-D-ribulose 5-phosphate (R03509, EC 5.3.1.24). Catalysed by phosphoribosylanthranilate isomerase: BurJV3_2876.
Step 4: 1-(2-Carboxyphenylamino)-1-deoxy-D-ribulose 5-phosphate <=> Indoleglycerol phosphate. 1-(2-Carboxyphenylamino)-1-deoxy-D-ribulose 5-phosphate <=> Indoleglycerol phosphate + CO2 + H2O (R03508, EC 4.1.1.48). Catalysed by indole-3-glycerol phosphate synthase: BurJV3_3751.
Step 5: Indoleglycerol phosphate <=> L-Tryptophan. L-Serine + Indoleglycerol phosphate <=> L-Tryptophan + D-Glyceraldehyde 3-phosphate + H2O (R02722, EC 4.2.1.20). Catalysed by tryptophan synthase alpha chain: BurJV3_2867; tryptophan synthase beta chain: BurJV3_2869.

[Threonine biosynthesis, aspartate => homoserine => threonine (module M00018, complete in this genome)]
Step 1: L-Aspartate <=> 4-Phospho-L-aspartate. ATP + L-Aspartate <=> ADP + 4-Phospho-L-aspartate (R00480, EC 2.7.2.4). Catalysed by bifunctional aspartokinase / homoserine dehydrogenase 1: BurJV3_1807; bifunctional diaminopimelate decarboxylase / aspartate kinase: BurJV3_1005.
Step 2: 4-Phospho-L-aspartate <=> L-Aspartate 4-semialdehyde. L-Aspartate 4-semialdehyde + Orthophosphate + NADP+ <=> 4-Phospho-L-aspartate + NADPH + H+ (R02291, EC 1.2.1.11). Catalysed by aspartate-semialdehyde dehydrogenase: BurJV3_2880.
Step 3: L-Aspartate 4-semialdehyde <=> L-Homoserine. L-Homoserine + NAD+ <=> L-Aspartate 4-semialdehyde + NADH + H+ (R01773, EC 1.1.1.3). Catalysed by homoserine dehydrogenase: BurJV3_3077; bifunctional aspartokinase / homoserine dehydrogenase 1: BurJV3_1807. Alternatively: L-Homoserine + NADP+ <=> L-Aspartate 4-semialdehyde + NADPH + H+ (R01775, EC 1.1.1.3). Catalysed by homoserine dehydrogenase: BurJV3_3077; bifunctional aspartokinase / homoserine dehydrogenase 1: BurJV3_1807.
Step 4: L-Homoserine <=> O-Phospho-L-homoserine. ATP + L-Homoserine <=> ADP + O-Phospho-L-homoserine (R01771, EC 2.7.1.39). Catalysed by homoserine kinase: BurJV3_1808.
Step 5: O-Phospho-L-homoserine <=> L-Threonine. O-Phospho-L-homoserine + H2O <=> L-Threonine + Orthophosphate (R01466, EC 4.2.3.1). Catalysed by threonine synthase: BurJV3_1809.

[Glyoxylate cycle (module M00012, complete in this genome)]
Step 1: Acetyl-CoA + Oxaloacetate <=> Citrate. Citrate + CoA <=> Acetyl-CoA + H2O + Oxaloacetate (R00351, EC 2.3.3.1, 2.3.3.5). Catalysed by citrate synthase: BurJV3_3282; 2-methylcitrate synthase: BurJV3_3057.
Step 2: Citrate <=> cis-Aconitate. Citrate <=> cis-Aconitate + H2O (R01325, EC 4.2.1.3). Catalysed by aconitate hydratase 2 / 2-methylisocitrate dehydratase: BurJV3_1898; aconitate hydratase A / 2-methylisocitrate dehydratase: BurJV3_1895.
Step 3: cis-Aconitate <=> Isocitrate. Isocitrate <=> cis-Aconitate + H2O (R01900, EC 4.2.1.3). Catalysed by aconitate hydratase 2 / 2-methylisocitrate dehydratase: BurJV3_1898; aconitate hydratase A / 2-methylisocitrate dehydratase: BurJV3_1895.
Step 4: Isocitrate <=> Glyoxylate. Isocitrate <=> Succinate + Glyoxylate (R00479, EC 4.1.3.1). Catalysed by isocitrate/methylisocitrate lyase: BurJV3_0185.
Step 5: Acetyl-CoA + Glyoxylate => (S)-Malate. Reaction R00472 or R00473 then R10612. No gene is listed for this step.
Step 6: (S)-Malate <=> Oxaloacetate. (S)-Malate + NAD+ <=> Oxaloacetate + NADH + H+ (R00342, EC 1.1.1.37). Catalysed by malate dehydrogenase: BurJV3_0796.

[Pantothenate biosynthesis, valine/L-aspartate => pantothenate (module M00119, complete in this genome)]
Step 1: L-Valine <=> 3-Methyl-2-oxobutanoic acid. Reaction R01214 (BurJV3_0719), as in step 5 of module M00019.
Step 2: 3-Methyl-2-oxobutanoic acid <=> 2-Dehydropantoate. 5,10-Methylenetetrahydrofolate + 3-Methyl-2-oxobutanoic acid + H2O <=> Tetrahydrofolate + 2-Dehydropantoate (R01226, EC 2.1.2.11). Catalysed by 3-methyl-2-oxobutanoate hydroxymethyltransferase: BurJV3_1565.
Step 3: 2-Dehydropantoate <=> (R)-Pantoate. (R)-Pantoate + NADP+ <=> 2-Dehydropantoate + NADPH + H+ (R02472, EC 1.1.1.169). Catalysed by 2-dehydropantoate 2-reductase: BurJV3_3930.
Step 4: New starting compound: L-Aspartate <=> beta-Alanine. L-Aspartate <=> beta-Alanine + CO2 (R00489, EC 4.1.1.11). Catalysed by aspartate 1-decarboxylase: BurJV3_1568.
Step 5: (R)-Pantoate + beta-Alanine <=> Pantothenate. ATP + (R)-Pantoate + beta-Alanine <=> AMP + Diphosphate + Pantothenate (R02473, EC 6.3.2.1). Catalysed by pantoate--beta-alanine ligase: BurJV3_1566.

[Leucine biosynthesis, 2-oxoisovalerate => 2-oxoisocaproate (module M00432, complete in this genome)]
Step 1: 3-Methyl-2-oxobutanoic acid + Acetyl-CoA <=> alpha-Isopropylmalate. alpha-Isopropylmalate + CoA <=> Acetyl-CoA + 3-Methyl-2-oxobutanoic acid + H2O (R01213, EC 2.3.3.13). Catalysed by 2-isopropylmalate synthase: BurJV3_3367.
Step 2: alpha-Isopropylmalate <=> (2R,3S)-3-Isopropylmalate. alpha-Isopropylmalate <=> 2-Isopropylmaleate + H2O (R03968, EC 4.2.1.33). Catalysed by 3-isopropylmalate/(R)-2-methylmalate dehydratase large subunit: BurJV3_3369; 3-isopropylmalate/(R)-2-methylmalate dehydratase small subunit: BurJV3_3370. Then: (2R,3S)-3-Isopropylmalate <=> 2-Isopropylmaleate + H2O (R04001, EC 4.2.1.33). Catalysed by 3-isopropylmalate/(R)-2-methylmalate dehydratase large subunit: BurJV3_3369; 3-isopropylmalate/(R)-2-methylmalate dehydratase small subunit: BurJV3_3370.
Step 3: (2R,3S)-3-Isopropylmalate => 4-Methyl-2-oxopentanoate. (2R,3S)-3-Isopropylmalate + NAD+ <=> (2S)-2-Isopropyl-3-oxosuccinate + NADH + H+ (R04426, EC 1.1.1.85). Catalysed by 3-isopropylmalate dehydrogenase: BurJV3_3371. Then: 4-Methyl-2-oxopentanoate + CO2 <=> (2S)-2-Isopropyl-3-oxosuccinate (R01652). Non-enzymatic.

[dTDP-L-Rha biosynthesis, Glc-1P => dTDP-L-Rha (module M00793, complete in this genome)]
Step 1: D-Glucose 1-phosphate <=> dTDP-glucose. dTTP + D-Glucose 1-phosphate <=> Diphosphate + dTDP-glucose (R02328, EC 2.7.7.24). Catalysed by glucose-1-phosphate thymidylyltransferase: BurJV3_0525.
Step 2: dTDP-glucose <=> dTDP-4-oxo-6-deoxy-D-glucose. dTDP-glucose <=> dTDP-4-oxo-6-deoxy-D-glucose + H2O (R06513, EC 4.2.1.46). Catalysed by dTDP-glucose 4,6-dehydratase: BurJV3_0524.
Step 3: dTDP-4-oxo-6-deoxy-D-glucose <=> dTDP-4-dehydro-beta-L-rhamnose (R06514, EC 5.1.3.13). Catalysed by dTDP-4-dehydrorhamnose 3,5-epimerase: BurJV3_0526.
Step 4: dTDP-4-dehydro-beta-L-rhamnose <=> dTDP-L-rhamnose. dTDP-L-rhamnose + NADP+ <=> dTDP-4-dehydro-beta-L-rhamnose + NADPH + H+ (R02777, EC 1.1.1.133). Catalysed by dTDP-4-dehydrorhamnose reductase: BurJV3_0527.

[Phenylalanine biosynthesis, chorismate => phenylpyruvate => phenylalanine (module M00024, complete in this genome)]
Step 1: Chorismate <=> Prephenate (R01715, EC 5.4.99.5). Catalysed by chorismate mutase / prephenate dehydratase: BurJV3_2552.
Step 2: Prephenate <=> Phenylpyruvate. Prephenate <=> Phenylpyruvate + H2O + CO2 (R01373, EC 4.2.1.51). Catalysed by chorismate mutase / prephenate dehydratase: BurJV3_2552.
Step 3: Phenylpyruvate <=> L-Phenylalanine. L-Phenylalanine + 2-Oxoglutarate <=> Phenylpyruvate + L-Glutamate (R00694, EC 2.6.1.57, 2.6.1.9). Catalysed by histidinol-phosphate aminotransferase: BurJV3_1816, BurJV3_2596; aromatic-amino-acid transaminase: BurJV3_0020.

[C5 isoprenoid biosynthesis, non-mevalonate pathway (module M00096, partly present)]
Step 1: D-Glyceraldehyde 3-phosphate + Pyruvate <=> 1-Deoxy-D-xylulose 5-phosphate. Pyruvate + D-Glyceraldehyde 3-phosphate <=> 1-Deoxy-D-xylulose 5-phosphate + CO2 (R05636, EC 2.2.1.7). Catalysed by 1-deoxy-D-xylulose-5-phosphate synthase: BurJV3_2794.
Step 2: 1-Deoxy-D-xylulose 5-phosphate <=> 2-C-Methyl-D-erythritol 4-phosphate. 2-C-Methyl-D-erythritol 4-phosphate + NADP+ <=> 1-Deoxy-D-xylulose 5-phosphate + NADPH + H+ (R05688, EC 1.1.1.267). Catalysed by 1-deoxy-D-xylulose-5-phosphate reductoisomerase: BurJV3_1249.
Step 3: 2-C-Methyl-D-erythritol 4-phosphate <=> 4-(Cytidine 5'-diphospho)-2-C-methyl-D-erythritol. 2-C-Methyl-D-erythritol 4-phosphate + CTP <=> 4-(Cytidine 5'-diphospho)-2-C-methyl-D-erythritol + Diphosphate (R05633, EC 2.7.7.60). Catalysed by 2-C-methyl-D-erythritol 4-phosphate cytidylyltransferase: BurJV3_1510.
Step 4: 4-(Cytidine 5'-diphospho)-2-C-methyl-D-erythritol <=> 2-Phospho-4-(cytidine 5'-diphospho)-2-C-methyl-D-erythritol. 4-(Cytidine 5'-diphospho)-2-C-methyl-D-erythritol + ATP <=> 2-Phospho-4-(cytidine 5'-diphospho)-2-C-methyl-D-erythritol + ADP (R05634, EC 2.7.1.148). Catalysed by 4-diphosphocytidyl-2-C-methyl-D-erythritol kinase: BurJV3_0735.
Step 5: 2-Phospho-4-(cytidine 5'-diphospho)-2-C-methyl-D-erythritol <=> 2-C-Methyl-D-erythritol 2,4-cyclodiphosphate. 2-Phospho-4-(cytidine 5'-diphospho)-2-C-methyl-D-erythritol <=> 2-C-Methyl-D-erythritol 2,4-cyclodiphosphate + CMP (R05637, EC 4.6.1.12). Catalysed by 2-C-methyl-D-erythritol 2,4-cyclodiphosphate synthase: BurJV3_1511.
Step 6: 2-C-Methyl-D-erythritol 2,4-cyclodiphosphate <=> 1-Hydroxy-2-methyl-2-butenyl 4-diphosphate. 2-C-Methyl-D-erythritol 2,4-cyclodiphosphate + 2 Reduced ferredoxin <=> 1-Hydroxy-2-methyl-2-butenyl 4-diphosphate + H2O + 2 Oxidized ferredoxin (R08689, EC 1.17.7.1). Catalysed by (E)-4-hydroxy-3-methylbut-2-enyl-diphosphate synthase: BurJV3_1572. Alternatively: 1-Hydroxy-2-methyl-2-butenyl 4-diphosphate + H2O + Oxidized flavodoxin <=> 2-C-Methyl-D-erythritol 2,4-cyclodiphosphate + Reduced flavodoxin (R10859, EC 1.17.7.3). Catalysed by (E)-4-hydroxy-3-methylbut-2-enyl-diphosphate synthase: BurJV3_1572.
Step 7: 1-Hydroxy-2-methyl-2-butenyl 4-diphosphate <=> Isopentenyl diphosphate. 1-Hydroxy-2-methyl-2-butenyl 4-diphosphate + 2 Reduced ferredoxin + 2 H+ <=> Isopentenyl diphosphate + 2 Oxidized ferredoxin + H2O (R05884, EC 1.17.7.4). Catalysed by 4-hydroxy-3-methylbut-2-en-1-yl diphosphate reductase: BurJV3_1112.
Step 8: Isopentenyl diphosphate <=> Dimethylallyl diphosphate. Reaction R01123. No gene is listed for this step.

[Lysine biosynthesis, DAP aminotransferase pathway, aspartate => lysine (module M00527, partly present)]
Step 1: L-Aspartate <=> 4-Phospho-L-aspartate. Reaction R00480 (BurJV3_1807, BurJV3_1005), as in step 1 of module M00018.
Step 2: 4-Phospho-L-aspartate <=> L-Aspartate 4-semialdehyde. Reaction R02291 (BurJV3_2880), as in step 2 of module M00018.
Step 3: L-Aspartate 4-semialdehyde <=> (2S,4S)-4-Hydroxy-2,3,4,5-tetrahydrodipicolinate. L-Aspartate 4-semialdehyde + Pyruvate <=> (2S,4S)-4-Hydroxy-2,3,4,5-tetrahydrodipicolinate + H2O (R10147, EC 4.3.3.7). Catalysed by 4-hydroxy-tetrahydrodipicolinate synthase: BurJV3_1559, BurJV3_1785.
Step 4: (2S,4S)-4-Hydroxy-2,3,4,5-tetrahydrodipicolinate <=> 2,3,4,5-Tetrahydrodipicolinate. 2,3,4,5-Tetrahydrodipicolinate + NAD+ + H2O <=> (2S,4S)-4-Hydroxy-2,3,4,5-tetrahydrodipicolinate + NADH + H+ (R04198, EC 1.17.1.8). Catalysed by 4-hydroxy-tetrahydrodipicolinate reductase: BurJV3_1869. Alternatively: 2,3,4,5-Tetrahydrodipicolinate + NADP+ + H2O <=> (2S,4S)-4-Hydroxy-2,3,4,5-tetrahydrodipicolinate + NADPH + H+ (R04199, EC 1.17.1.8). Catalysed by 4-hydroxy-tetrahydrodipicolinate reductase: BurJV3_1869.
Step 5: 2,3,4,5-Tetrahydrodipicolinate <=> LL-2,6-Diaminoheptanedioate. Reaction R07613. No gene is listed for this step.
Step 6: LL-2,6-Diaminoheptanedioate <=> meso-2,6-Diaminoheptanedioate (R02735, EC 5.1.1.7). Catalysed by diaminopimelate epimerase: BurJV3_3517.
Step 7: meso-2,6-Diaminoheptanedioate <=> L-Lysine. meso-2,6-Diaminoheptanedioate <=> L-Lysine + CO2 (R00451, EC 4.1.1.20). Catalysed by bifunctional diaminopimelate decarboxylase / aspartate kinase: BurJV3_1005.
